One subsystem of Path2Models BMID000000142837, a genome-scale metabolic model of Chlamydia trachomatis L2b/Ams4: 1 reaction and 1 gene.
The model assigns no subsystems; reactions are grouped by the KEGG pathway of their KEGG reaction, so a group may be only a fragment of its pathway. Arrows are two-way because the pipeline did not curate directions.

reaction | equation | compartment | EC | gene rule | PMID
L-Phenylalanine:2-oxoglutarate aminotransferase | 2-oxoglutarate + L-phenylalanine ⇌ keto-phenylpyruvate + L-glutamate | intracellular | 2.6.1.1, 2.6.1.24, 2.6.1.42, 2.6.1.5, 2.6.1.57, 2.6.1.58, 2.6.1.60, 2.6.1.7, 2.6.1.9 | MetaCyc_GJU4_672_MONOMER | -

Subsystem: Tropane, piperidine and pyridine alkaloid biosynthesis